One subsystem of filtered-Reactions.tbl (DriesClose/Validation-PaRMMoSaHN), a genome-scale metabolic model of an organism or community that the file does not name: 17 reactions and 3 genes.

1. Ethanol:NAD+ oxidoreductase, EC 1.1.1.1
   NAD + Ethanol ⇌ H+ + NADH + Acetaldehyde  (cytosol)
   Genes: BCPNCO_19285 or BCPNCO_19935

2. Glycerol:NAD+ oxidoreductase, EC 1.1.1.1
   NAD + Glycerol ⇌ H+ + NADH + D-Glyceraldehyde  (cytosol)
   Genes: BCPNCO_19285 or BCPNCO_19935

3. Retinol:NAD+ oxidoreductase, EC 1.1.1.1
   NAD + Retinol ⇌ H+ + NADH + Retinal  (cytosol)
   Genes: BCPNCO_19285 or BCPNCO_19935

4. Propane-1,3-diol:NAD+ 1-oxidoreductase, EC 1.1.1.1
   H+ + NADH + Propanal ⇌ NAD + Optal  (cytosol)
   Genes: BCPNCO_19285 or BCPNCO_19415 or BCPNCO_19935

5. Phenylethylalcohol:NAD+ oxidoreductase, EC 1.1.1.1
   NAD + 2-phenylethanol ⇌ H+ + NADH + alpha-Tolualdehyde  (cytosol)
   Genes: BCPNCO_19285 or BCPNCO_19935

6. 4-Hydroxyphenylethanol:NAD+ oxidoreductase, EC 1.1.1.1
   NAD + Tyrosol ⇌ H+ + NADH + 4-Hydroxyphenylacetaldehyde  (cytosol)
   Genes: BCPNCO_19285 or BCPNCO_19935

7. rxn03282, EC 1.1.1.1
   NAD + 5beta-Cholestane-3alpha,7alpha,26-triol ⇌ H+ + NADH + 3alpha,7alpha-Dihydroxy-5beta-cholestan-26-al  (cytosol)
   Genes: BCPNCO_19285 or BCPNCO_19935

8. 3,4-Dihydroxyphenylethyleneglycol:NAD+ oxidoreductase, EC 1.1.1.1
   NAD + 3,4-Dihydroxyphenylethyleneglycol ⇌ H+ + NADH + 3,4-Dihydroxymandelaldehyde  (cytosol)
   Genes: BCPNCO_19285 or BCPNCO_19935

9. 3-Methylbutanol:NAD(P) oxidoreductase, EC 1.1.1.1
   NAD + Isoamyl alcohol ⇌ H+ + NADH + 3-Methylbutanal  (cytosol)
   Genes: BCPNCO_19285 or BCPNCO_19935

10. 1-hydroxymethylnaphthalene:NAD+ oxidoreductase, EC 1.1.1.1
   NAD + 1-Naphthalenemethanol ⇌ H+ + NADH + 1-Naphthaldehyde  (cytosol)
   Genes: BCPNCO_19285 or BCPNCO_19935

11. (2-naphthyl)methanol:NAD+ oxidoreductase, EC 1.1.1.1
   NAD + (2-Naphthyl)methanol ⇌ H+ + NADH + 2-Naphthaldehyde  (cytosol)
   Genes: BCPNCO_19285 or BCPNCO_19935

12. Trichloroethanol:NAD+ oxidoreductase, EC 1.1.1.1
   H+ + NADH + Chloral hydrate → H2O + NAD + Trichloroethanol  (cytosol)
   Genes: BCPNCO_19285 or BCPNCO_19935

13. alcophosphamide:NAD+ oxidoreductase, EC 1.1.1.1
   H+ + NADH + Aldophosphamide ⇌ NAD + Alcophosphamide  (cytosol)
   Genes: BCPNCO_19285 or BCPNCO_19935

14. 2-phenyl-1,3-propanediol monocarbamate:NAD+ oxidoreductase, EC 1.1.1.1
   NAD + 2-Phenyl-1,3-propanediol monocarbamate ⇌ H+ + NADH + 3-Carbamoyl-2-phenylpropionaldehyde  (cytosol)
   Genes: BCPNCO_19285 or BCPNCO_19935

15. 4-hydroxy-5-phenyltetrahydro-1,3-oxazin-2-one:NAD+ oxidoreductase, EC 1.1.1.1
   NAD + 4-Hydroxy-5-phenyltetrahydro-1,3-oxazin-2-one ⇌ H+ + NADH + 5-Phenyl-1,3-oxazinane-2,4-dione  (cytosol)
   Genes: BCPNCO_19285 or BCPNCO_19935

16. trans-3-Chloro-2-propene-1-ol:NAD+ oxidoreductase, EC 1.1.1.1
   NAD + trans-3-Chloro-2-propene-1-ol ⇌ H+ + NADH + 3-Chloroallyl aldehyde  (cytosol)
   Genes: BCPNCO_19285 or BCPNCO_19935

17. cis-3-Chloro-2-propene-1-ol:NAD+ oxidoreductase, EC 1.1.1.1
   NAD + cis-3-Chloro-2-propene-1-ol ⇌ H+ + NADH + cis-3-Chloroallyl aldehyde  (cytosol)
   Genes: BCPNCO_19285 or BCPNCO_19935

Subsystem: acetaldehyde biosynthesis I